Lactobacillus paralimentarius strain KACC 16343 (Tjmoutinho/Lactobacillus): Reactions with no subsystem (part 1 of 2)
Organism: Companilactobacillus paralimentarius
260 reactions and 225 genes.

1. N-Acyl-L-aspartate amidohydrolase, EC 3.5.1.15
   H2O + N-Acyl-L-aspartate <=> L-Aspartate + Carboxylic acid  (cytosol)
   Genes: 83526_._4_._peg_._1618

2. aminopeptidase, EC 3.4.13.18
   H2O + gly-asp-L <=> Glycine + L-Aspartate  (cytosol)
   Genes: 83526_._4_._peg_._1177 or 83526_._4_._peg_._433

3. Gly-Phe aminopeptidase, EC 3.4.11.2
   H2O + Gly-Phe <=> Glycine + L-Phenylalanine  (cytosol)
   Genes: 83526_._4_._peg_._1177 or 83526_._4_._peg_._433

4. aminopeptidase, EC 3.4.13.18
   H2O + L-alanylglycine <=> Glycine + L-Alanine  (cytosol)
   Genes: 83526_._4_._peg_._1177 or 83526_._4_._peg_._433

5. Gly-Try aminopeptidase, EC 3.4.11.2
   H2O + Gly-Tyr <=> Glycine + L-Tyrosine  (cytosol)
   Genes: 83526_._4_._peg_._1177 or 83526_._4_._peg_._433

6. aminopeptidase, EC 3.4.13.18
   H2O + Gly-Gln <=> Glycine + L-Glutamine  (cytosol)
   Genes: 83526_._4_._peg_._1177 or 83526_._4_._peg_._433

7. Gly-Cys aminopeptidase, EC 3.4.11.2
   H2O + Gly-Cys <=> Glycine + L-Cysteine  (cytosol)
   Genes: 83526_._4_._peg_._1177 or 83526_._4_._peg_._433

8. methionyl aminopeptidase
   H2O + gly-glu-L <=> L-Glutamate + Glycine  (cytosol)
   Genes: 83526_._4_._peg_._1177 or 83526_._4_._peg_._433

9. 10-Formyltetrahydrofolate:L-glutamate ligase (ADP-forming), EC 6.3.2.12, 6.3.2.17
   ATP + L-Glutamate + 10-Formyltetrahydrofolate => ADP + Phosphate + H+ + 10-Formyl-THF-L-glutamate  (cytosol)
   Genes: (83526_._4_._peg_._567 or 83526_._4_._peg_._61) and (83526_._4_._peg_._567 or 83526_._4_._peg_._61)

10. methionyl aminopeptidase
   H2O + ala-L-glu-L <=> L-Glutamate + L-Alanine  (cytosol)
   Genes: 83526_._4_._peg_._1177 or 83526_._4_._peg_._433

11. 4-Hydroxy-L-glutamate:2-oxoglutarate aminotransferase, EC 2.6.1.23
   2-Oxoglutarate + 4-Hydroxy-L-glutamate <=> L-Glutamate + 4-Hydroxy-2-oxoglutarate  (cytosol)
   Genes: 83526_._4_._peg_._1120 or 83526_._4_._peg_._1682 or 83526_._4_._peg_._2380 or 83526_._4_._peg_._2588

12. ATP:L-glutamate 1-phosphotransferase, EC 2.7.2.13
   ATP + L-Glutamate + H+ <=> ADP + L-Glutamyl 1-phosphate  (cytosol)
   Genes: 83526_._4_._peg_._1347

13. GramPositiveBiomass auto biomass
   41.2914 ATP + 0.00793966 NAD + 0.00793966 NADP + 0.00793966 CoA + 0.00793966 FAD + 0.00793966 Pyridoxal phosphate + 0.00793966 S-Adenosyl-L-methionine + 0.261005 L-Glutamate + 0.00793966 Heme + 0.00793966 Mn2+ + 0.409331 Glycine + 0.00793966 Zn2+ + 0.267561 L-Alanine + 0.0424026 GTP + 0.323695 L-Lysine + 0.148326 L-Aspartate + 0.00793966 GSH + 0.00793966 Sulfate + 0.193398 L-Arginine + 0.0261242 CTP + 0.261005 L-Glutamine + 0.216753 L-Serine + 0.00793966 TPP + 0.00793966 Cu2+ + 0.113498 L-Methionine + 0.0282247 UTP + 0.00793966 Ca2+ + 0.0544956 L-Tryptophan + 0.176189 L-Phenylalanine + 41.257 H+ + 0.11104 L-Tyrosine + 0.056954 L-Cysteine + 0.00793966 Tetrahydrofolate + 0.00793966 Cl- + 0.34746 L-Leucine + 0.0174032 dATP + 0.00793966 Putrescine + 0.0819482 L-Histidine + 0.161028 L-Proline + 0.148326 L-Asparagine + 0.00793966 Co2+ + 0.307716 L-Valine + 0.186842 L-Threonine + 0.00793966 Calomide + 0.00793966 10-Formyltetrahydrofolate + 0.00793966 K+ + 0.00793966 Riboflavin + 0.00947431 dGTP + 0.00793966 Mg + 0.00793966 Spermidine + 0.270429 L-Isoleucine + 0.00793966 5-Methyltetrahydrofolate + 0.00947431 dCTP + 0.0174032 TTP + 0.00793966 Siroheme + 0.00180606 Bactoprenyl diphosphate + 0.00793966 Fe2+ + 0.00793966 fe3 + 0.00180606 tcam + 0.00793966 ACP + 0.00793966 2-Demethylmenaquinone 8 + 0.00793966 Menaquinone 8 + 0.00858713 phosphatidylethanolamine dioctadecanoyl + 0.00858713 Phosphatidylglycerol dioctadecanoyl + 0.00793966 Ubiquinone-8 + 0.00180606 Peptidoglycan polymer (n subunits) + 0.00180606 glycerol teichoic acid (n=45), linked, unsubstituted + 0.00180606 glycerol teichoic acid (n=45), linked, D-ala substituted + 0.00180606 glycerol teichoic acid (n=45), linked, glucose substituted + 0.00858713 Diisoheptadecanoylphosphatidylethanolamine + 0.00858713 Dianteisoheptadecanoylphosphatidylethanolamine + 0.00858713 Diisoheptadecanoylphosphatidylglycerol + 0.00858713 Dianteisoheptadecanoylphosphatidylglycerol + 0.00180606 Stearoyllipoteichoic acid (n=24), linked, unsubstituted + 0.00180606 Isoheptadecanoyllipoteichoic acid (n=24), linked, unsubstituted + 0.00180606 Anteisoheptadecanoyllipoteichoic acid (n=24), linked, unsubstituted + 0.00180606 Stearoyllipoteichoic acid (n=24), linked, glucose substituted + 0.00180606 Isoheptadecanoyllipoteichoic acid (n=24), linked, glucose substituted + 0.00180606 Anteisoheptadecanoyllipoteichoic acid (n=24), linked, glucose substituted + 0.00180606 Stearoyllipoteichoic acid (n=24), linked, N-acetyl-D-glucosamine + 0.00180606 Isoheptadecanoyllipoteichoic acid (n=24), linked, N-acetyl-D-glucosamine + 0.00180606 Anteisoheptadecanoyllipoteichoic acid (n=24), linked, N-acetyl-D-glucosamine + 0.00180606 Stearoyllipoteichoic acid (n=24), linked, D-alanine substituted + 0.00180606 Isoheptadecanoyllipoteichoic acid (n=24), linked, D-alanine substituted + 0.00180606 Anteisoheptadecanoyllipoteichoic acid (n=24), linked, D-alanine substituted + 0.00858713 Stearoylcardiolipin (B. subtilis) + 0.00858713 Isoheptadecanoylcardiolipin (B. subtilis) + 0.00858713 Anteisoheptadecanoylcardiolipin (B. subtilis) + Protein biosynthesis + DNA replication + RNA transcription => 45.354 H2O + 41.257 ADP + 41.2491 Phosphate + 0.184901 PPi + 0.00793966 Dimethylbenzimidazole + 0.00793966 Cobinamide + Biomass + 0.00793966 apo-ACP + 0.00722423 Peptidoglycan polymer (n-1 subunits)  (cytosol)

14. Peptidoglycan subunit synthesis
   Undecaprenyl-diphospho-N-acetylmuramoyl--N-acetylglucosamine-L-ala-D-glu-meso-2-6-diaminopimeloyl-D-ala-D-ala + Peptidoglycan polymer (n-1 subunits) <=> Bactoprenyl diphosphate + Peptidoglycan polymer (n subunits)  (cytosol)
   Genes: 83526_._4_._peg_._1052 or 83526_._4_._peg_._1657 or 83526_._4_._peg_._2419 or 83526_._4_._peg_._272

15. Teichoic acid (D-alanine substituted) export, EC 3.6.3.40
   Prenol-45n teichoic acid-alanine substituted + Peptidoglycan polymer (n-1 subunits) => H+ + Undecaprenylphosphate + glycerol teichoic acid (n=45), linked, D-ala substituted  (cytosol)

16. Teichoic acid (glucose substituted) export, EC 3.6.3.40
   Prenol-45n teichoic acid-glucose substituted + Peptidoglycan polymer (n-1 subunits) => H+ + Undecaprenylphosphate + glycerol teichoic acid (n=45), linked, glucose substituted  (cytosol)

17. Teichoic acid (unsubstituted) export, EC 3.6.3.40
   Prenol-45n teichoic acid + Peptidoglycan polymer (n-1 subunits) => H+ + Undecaprenylphosphate + glycerol teichoic acid (n=45), linked, unsubstituted  (cytosol)

18. methionyl aminopeptidase
   H2O + ala-L-Thr-L <=> L-Alanine + L-Threonine  (cytosol)
   Genes: 83526_._4_._peg_._1177 or 83526_._4_._peg_._433

19. aminopeptidase, EC 3.4.13.18
   H2O + Ala-Gln <=> L-Alanine + L-Glutamine  (cytosol)
   Genes: 83526_._4_._peg_._1177 or 83526_._4_._peg_._433

20. aminopeptidase, EC 3.4.13.18
   H2O + ala-L-asp-L <=> L-Alanine + L-Aspartate  (cytosol)
   Genes: 83526_._4_._peg_._1177 or 83526_._4_._peg_._433

21. aminopeptidase, EC 3.4.13.18
   H2O + Ala-His <=> L-Alanine + L-Histidine  (cytosol)
   Genes: 83526_._4_._peg_._1177 or 83526_._4_._peg_._433

22. methionyl aminopeptidase
   H2O + H+ + met-L-ala-L <=> L-Alanine + L-Methionine  (cytosol)
   Genes: 83526_._4_._peg_._1177 or 83526_._4_._peg_._433

23. aminopeptidase, EC 3.4.13.18
   H2O + Gly-Met <=> Glycine + L-Methionine  (cytosol)
   Genes: 83526_._4_._peg_._1177 or 83526_._4_._peg_._433

24. Gly-Leu aminopeptidase, EC 3.4.11.2
   H2O + Gly-Leu <=> Glycine + L-Leucine  (cytosol)
   Genes: 83526_._4_._peg_._1177 or 83526_._4_._peg_._433

25. methionyl aminopeptidase
   H2O + gly-asn-L <=> Glycine + L-Asparagine  (cytosol)
   Genes: 83526_._4_._peg_._1177 or 83526_._4_._peg_._433

26. N(alpha)-Benzyloxycarbonyl-L-leucine urethanehydrolase, EC 3.5.1.64
   H2O + H+ + N(alpha)-Benzyloxycarbonyl-L-leucine <=> CO2 + L-Leucine + Phenylcarbinol  (cytosol)
   Genes: 83526_._4_._peg_._1694

27. thiazole phosphate synthesis
   ATP + L-Tyrosine + L-Cysteine + 1-deoxy-D-xylulose5-phosphate => H2O + CO2 + PPi + AMP + L-Alanine + 2 H+ + 4-Methyl-5--2-phosphoethyl-thiazole + 4-Hydroxy-benzylalcohol  (cytosol)
   Genes: 83526_._4_._peg_._538

28. O-Acylcarnitine acylhydrolase, EC 3.1.1.28
   H2O + O-Acylcarnitine <=> Carboxylic acid + H+ + Carnitine  (cytosol)
   Genes: 83526_._4_._peg_._1290

29. palmitoyl-lipoteichoic acid synthesis (n=24), linked, glucose substituted, EC 2.4.1.52
   24 UDP-glucose + Palmitoyllipoteichoic acid (n=24), linked, unsubstituted <=> 24 UDP + Palmitoyllipoteichoic acid (n=24), linked, glucose substituted  (cytosol)
   Genes: 83526_._4_._peg_._1117

30. FACOAL160(ISO), EC 6.2.1.3
   ATP + CoA + fa6 => PPi + AMP + fa6coa  (cytosol)
   Genes: 83526_._4_._peg_._1951 or 83526_._4_._peg_._1960

31. DNA replication
   => DNA replication  (cytosol)
   Genes: (83526_._4_._peg_._1644 or 83526_._4_._peg_._2174 or 83526_._4_._peg_._2629) and 83526_._4_._peg_._1139 and 83526_._4_._peg_._1637 and 83526_._4_._peg_._1638 and 83526_._4_._peg_._1641 and 83526_._4_._peg_._1642 and 83526_._4_._peg_._2442 and 83526_._4_._peg_._2507 and 83526_._4_._peg_._2524 and 83526_._4_._peg_._355 and 83526_._4_._peg_._356 and 83526_._4_._peg_._363 and 83526_._4_._peg_._379 and 83526_._4_._peg_._406 and 83526_._4_._peg_._407 and 83526_._4_._peg_._419 and 83526_._4_._peg_._985

32. ATP:guanidinoethyyl-methyl-phosphate phosphotransferase, EC 2.7.3.7
   ATP + Guanidinoethyl methyl phosphate <=> ADP + H+ + N'-Phosphoguanidinoethyl methyl phosphate  (cytosol)
   Genes: 83526_._4_._peg_._1828

33. ATP:D-ribose-5-phosphate 1-phosphotransferase, EC 2.7.1.18
   ATP + H+ + ribose-5-phosphate <=> ADP + Ribose 1,5-bisphosphate  (cytosol)
   Genes: 83526_._4_._peg_._598

34. isopentadecanoyl-lipoteichoic acid synthesis (n=24), linked, glucose substituted, EC 2.4.1.52
   24 UDP-glucose + Isopentadecanoyllipoteichoic acid (n=24), linked, unsubstituted <=> 24 UDP + Isopentadecanoyllipoteichoic acid (n=24), linked, glucose substituted  (cytosol)
   Genes: 83526_._4_._peg_._1117

35. isohexadecanoyl-phosphatidate cytidylyltransferase, EC 2.7.7.41
   CTP + 1,2-diisohexadecanoyl-sn-glycerol 3-phosphate <=> PPi + H+ + CDP-1,2-diisohexadecanoylglycerol  (cytosol)
   Genes: 83526_._4_._peg_._2674

36. isohexadecanoyl-CDPdiacylglycerol:sn-glycerol-3-phosphate 3-phosphatidyltransferase, EC 2.7.8.5
   Glycerol-3-phosphate + CDP-1,2-diisohexadecanoylglycerol <=> CMP + Diisohexadecanoylphosphatidylglycerophosphate  (cytosol)
   Genes: 83526_._4_._peg_._1299

37. rxn03463, EC 2.4.99.8
   CMP-N-acetylneuraminate + GT1a <=> CMP + H+ + GQ1  (cytosol)
   Genes: 83526_._4_._peg_._2501

38. Acylneuraminyl hydrolase, EC 3.2.1.18
   Neu5Ac + GT1b <=> H2O + GQ1  (cytosol)
   Genes: 83526_._4_._peg_._1258 or 83526_._4_._peg_._1511 or 83526_._4_._peg_._1944 or 83526_._4_._peg_._2305 or 83526_._4_._peg_._2599 or 83526_._4_._peg_._741

39. Lactose galactohydrolase, EC 3.2.1.108, 3.2.1.23
   H2O + LACT <=> D-Glucose + Galactose  (cytosol)
   Genes: (83526_._4_._peg_._1516 or 83526_._4_._peg_._257 or 83526_._4_._peg_._39) or (83526_._4_._peg_._1516 or 83526_._4_._peg_._257 or 83526_._4_._peg_._39)

40. Maltodextrin glucosidase (maltopentaose)
   H2O + Maltopentaose <=> D-Glucose + Maltotetraose  (cytosol)
   Genes: 83526_._4_._peg_._1366 or 83526_._4_._peg_._137 or 83526_._4_._peg_._1529 or 83526_._4_._peg_._48

41. D-Glucose-1-phosphate:D-glucose-1-phosphate 6-phosphotransferase, EC 2.7.1.41
   2 H+ + 2 Glucose-1-phosphate <=> D-Glucose + D-glucose-1,6-biphosphate  (cytosol)
   Genes: 83526_._4_._peg_._1502

42. Maltodextrin glucosidase (maltohexaose)
   H2O + Maltohexaose <=> D-Glucose + Maltopentaose  (cytosol)
   Genes: 83526_._4_._peg_._1366 or 83526_._4_._peg_._137 or 83526_._4_._peg_._1529 or 83526_._4_._peg_._48

43. Maltodextrin glucosidase (maltotetraose)
   H2O + Maltotetraose <=> D-Glucose + Amylotriose  (cytosol)
   Genes: 83526_._4_._peg_._1366 or 83526_._4_._peg_._137 or 83526_._4_._peg_._1529 or 83526_._4_._peg_._48

44. D-glucose aldose-ketose-isomerase, EC 5.3.1.5
   D-Glucose <=> D-Fructose  (cytosol)
   Genes: 83526_._4_._peg_._2315

45. ATP:D-fructose 6-phosphotransferase, EC 2.7.1.1, 2.7.1.4
   ATP + D-Fructose <=> ADP + H+ + D-fructose-6-phosphate  (cytosol)
   Genes: 83526_._4_._peg_._1569

46. ITP:D-fructose-6-phosphate 1-phosphotransferase, EC 2.7.1.11
   ITP + D-fructose-6-phosphate <=> H+ + IDP + D-fructose-1,6-bisphosphate  (cytosol)
   Genes: 83526_._4_._peg_._1358

47. UTP:D-fructose-6-phosphate 1-phosphotransferase, EC 2.7.1.11
   UTP + D-fructose-6-phosphate <=> UDP + H+ + D-fructose-1,6-bisphosphate  (cytosol)
   Genes: 83526_._4_._peg_._1358

48. ADP:D-fructose-6-phosphate 1-phosphotransferase, EC 2.7.1.146
   ADP + D-fructose-6-phosphate <=> AMP + 2 H+ + D-fructose-1,6-bisphosphate  (cytosol)
   Genes: 83526_._4_._peg_._1131 or 83526_._4_._peg_._346

49. CTP:D-fructose-6-phosphate 1-phosphotransferase, EC 2.7.1.11
   CTP + D-fructose-6-phosphate <=> H+ + CDP + D-fructose-1,6-bisphosphate  (cytosol)
   Genes: 83526_._4_._peg_._1358

50. D-mannose-6-phosphate aldose-ketose-isomerase, EC 5.3.1.8
   D-mannose-6-phosphate <=> D-fructose-6-phosphate  (cytosol)
   Genes: 83526_._4_._peg_._1004

51. D-glucose-6-phosphate aldose-ketose-isomerase, EC 5.3.1.9
   D-glucose-6-phosphate <=> D-fructose-6-phosphate  (cytosol)
   Genes: 83526_._4_._peg_._2315

52. Maltodextrin glucosidase (maltoheptaose)
   H2O + Maltoheptaose <=> D-Glucose + Maltohexaose  (cytosol)
   Genes: 83526_._4_._peg_._1366 or 83526_._4_._peg_._137 or 83526_._4_._peg_._1529 or 83526_._4_._peg_._48

53. beta-glucosidase (methyl-alpha-D-glucoside), EC 3.2.1.21
   H2O + alpha-Methyl-D-glucoside <=> D-Glucose + Methanol  (cytosol)
   Genes: 83526_._4_._peg_._1258 or 83526_._4_._peg_._1511 or 83526_._4_._peg_._1944 or 83526_._4_._peg_._2305 or 83526_._4_._peg_._2599 or 83526_._4_._peg_._741

54. beta-glucosidase, EC 3.2.1.21
   H2O + beta-Methylglucoside <=> D-Glucose + Methanol  (cytosol)
   Genes: 83526_._4_._peg_._1258 or 83526_._4_._peg_._1511 or 83526_._4_._peg_._1944 or 83526_._4_._peg_._2305 or 83526_._4_._peg_._2599 or 83526_._4_._peg_._741

55. Gal-beta1->3GalNAc-beta1->4Gal-beta1->4Glc-beta1->1'Cer galactohydrolase, EC 3.2.1.23
   H2O + GA1 <=> Galactose + GA2  (cytosol)
   Genes: 83526_._4_._peg_._1516 or 83526_._4_._peg_._257 or 83526_._4_._peg_._39

56. rxn06752, EC 3.2.1.18
   H2O + GM2 <=> Neu5Ac + GA2  (cytosol)
   Genes: 83526_._4_._peg_._1258 or 83526_._4_._peg_._1511 or 83526_._4_._peg_._1944 or 83526_._4_._peg_._2305 or 83526_._4_._peg_._2599 or 83526_._4_._peg_._741

57. rxn06394, EC 3.2.1.18
   Neu5Ac + LacCer <=> H2O + GM3  (cytosol)
   Genes: 83526_._4_._peg_._1258 or 83526_._4_._peg_._1511 or 83526_._4_._peg_._1944 or 83526_._4_._peg_._2305 or 83526_._4_._peg_._2599 or 83526_._4_._peg_._741

58. rxn03467, EC 3.2.1.18
   H2O + GT1b <=> Neu5Ac + GD1b  (cytosol)
   Genes: 83526_._4_._peg_._1258 or 83526_._4_._peg_._1511 or 83526_._4_._peg_._1944 or 83526_._4_._peg_._2305 or 83526_._4_._peg_._2599 or 83526_._4_._peg_._741

59. rxn06760, EC 3.2.1.18
   Neu5Ac + GM1 <=> H2O + GD1a  (cytosol)
   Genes: 83526_._4_._peg_._1258 or 83526_._4_._peg_._1511 or 83526_._4_._peg_._1944 or 83526_._4_._peg_._2305 or 83526_._4_._peg_._2599 or 83526_._4_._peg_._741

60. rxn03185, EC 2.4.99.8
   CMP-N-acetylneuraminate + GD1a <=> CMP + H+ + GT1b  (cytosol)
   Genes: 83526_._4_._peg_._2501

61. rxn06759, EC 2.4.99.8
   CMP-N-acetylneuraminate + GM1 <=> CMP + H+ + GD1b  (cytosol)
   Genes: 83526_._4_._peg_._2501

62. ATP:nucleoside-phosphate phosphotransferase, EC 2.7.4.4
   ATP + Nucleoside phosphate <=> ADP + NDP  (cytosol)
   Genes: 83526_._4_._peg_._2505

63. myristoyl-lipoteichoic acid synthesis (n=24), unlinked, D-alanine substituted
   24 ATP + 24 D-Alanine + Myristoyllipoteichoic acid (n=24), linked, unsubstituted => 24 PPi + 24 AMP + 50 H+ + Myristoyllipoteichoic acid (n=24), linked, D-alanine substituted  (cytosol)
   Genes: 83526_._4_._peg_._748

64. CDP-diacylglycerol synthetase (n-C14:1), EC 2.7.7.41
   CTP + 1,2-ditetradec-7-enoyl-sn-glycerol 3-phosphate <=> PPi + H+ + CDP-1,2-ditetradec-7-enoylglycerol  (cytosol)
   Genes: 83526_._4_._peg_._2674

65. Phosphatidylglycerol synthase (n-C14:1), EC 2.7.8.5
   Glycerol-3-phosphate + CDP-1,2-ditetradec-7-enoylglycerol <=> CMP + Phosphatidylglycerophosphate ditetradec-7-enoyl  (cytosol)
   Genes: 83526_._4_._peg_._1299

66. O3-acetyl-L-serine:thiosulfate 2-amino-2-carboxyethyltransferase (reducing, L-cysteine-forming), EC 2.5.1.47, 2.5.1.49
   H2S2O3 + O-Acetyl-L-serine + trdrd => Acetate + H+ + Sulfite + L-Cysteine + trdox  (cytosol)
   Genes: 83526_._4_._peg_._1216

67. citrate oxaloacetate-lyase (forming acetate from the pro-S carboxymethyl group of citrate), EC 4.1.3.6
   Citrate <=> Acetate + Oxaloacetate  (cytosol)
   Genes: 83526_._4_._peg_._1231 or 83526_._4_._peg_._1232 or 83526_._4_._peg_._1230

68. Glycerophosphodiester phosphodiesterase (Glycerophosphoglycerol), EC 3.1.4.46
   H2O + Glycerophosphoglycerol <=> H+ + Glycerol-3-phosphate + Glycerol  (cytosol)
   Genes: 83526_._4_._peg_._1491 or 83526_._4_._peg_._649

69. isopentadecanoyl-CDPdiacylglycerol:sn-glycerol-3-phosphate 3-phosphatidyltransferase, EC 2.7.8.5
   Glycerol-3-phosphate + CDP-1,2-diisopentadecanoylglycerol <=> CMP + Diisopentadecanoylphosphatidylglycerophosphate  (cytosol)
   Genes: 83526_._4_._peg_._1299

70. anteisopentadecanoyl-CDPdiacylglycerol:sn-glycerol-3-phosphate 3-phosphatidyltransferase, EC 2.7.8.5
   Glycerol-3-phosphate + CDP-1,2-dianteisopentadecanoylglycerol <=> CMP + Dianteisopentadecanoylphosphatidylglycerophosphate  (cytosol)
   Genes: 83526_._4_._peg_._1299

71. Phosphatidylglycerol synthase (n-C16:0), EC 2.7.8.5
   Glycerol-3-phosphate + CDP-1,2-dihexadecanoylglycerol <=> CMP + Phosphatidylglycerophosphate dihexadecanoyl  (cytosol)
   Genes: 83526_._4_._peg_._1299

72. Phosphatidylglycerol synthase (n-C18:1), EC 2.7.8.5
   Glycerol-3-phosphate + CDP-1,2-dioctadec-11-enoylglycerol <=> CMP + Phosphatidylglycerophosphate dioctadec-11-enoyl  (cytosol)
   Genes: 83526_._4_._peg_._1299

73. glycerol-3-phosphate dehydrogenase (menaquinone-8), EC 1.1.99.5
   Glycerol-3-phosphate + Menaquinone 8 => Glycerone-phosphate + Menaquinol 8  (cytosol)
   Genes: 83526_._4_._peg_._826

74. Phosphatidylglycerol synthase (n-C18:0), EC 2.7.8.5
   Glycerol-3-phosphate + CDP-1,2-dioctadecanoylglycerol <=> CMP + Phosphatidylglycerophosphate dioctadecanoyl  (cytosol)
   Genes: 83526_._4_._peg_._1299

75. anteisoheptadecanoyl-CDPdiacylglycerol:sn-glycerol-3-phosphate 3-phosphatidyltransferase, EC 2.7.8.5
   Glycerol-3-phosphate + CDP-1,2-dianteisoheptadecanoylglycerol <=> CMP + Dianteisoheptadecanoylphosphatidylglycerophosphate  (cytosol)
   Genes: 83526_._4_._peg_._1299

76. anteisoheptadecanoyl-Phosphatidylglycerophosphate phosphohydrolase, EC 3.1.3.27
   H2O + Dianteisoheptadecanoylphosphatidylglycerophosphate => Phosphate + H+ + Dianteisoheptadecanoylphosphatidylglycerol  (cytosol)

77. anteisoheptadecanoyl-cardiolipin synthase
   2 Dianteisoheptadecanoylphosphatidylglycerol => Glycerol + Anteisoheptadecanoylcardiolipin (B. subtilis)  (cytosol)

78. Phosphatidylglycerol synthase (n-C14:0), EC 2.7.8.5
   Glycerol-3-phosphate + CDP-1,2-ditetradecanoylglycerol <=> CMP + Phosphatidylglycerophosphate ditetradecanoyl  (cytosol)
   Genes: 83526_._4_._peg_._1299

79. isoheptadecanoyl-CDPdiacylglycerol:sn-glycerol-3-phosphate 3-phosphatidyltransferase, EC 2.7.8.5
   Glycerol-3-phosphate + CDP-1,2-diisoheptadecanoylglycerol <=> CMP + Diisoheptadecanoylphosphatidylglycerophosphate  (cytosol)
   Genes: 83526_._4_._peg_._1299

80. isoheptadecanoyl-Phosphatidylglycerophosphate phosphohydrolase, EC 3.1.3.27
   H2O + Diisoheptadecanoylphosphatidylglycerophosphate => Phosphate + H+ + Diisoheptadecanoylphosphatidylglycerol  (cytosol)

81. isoheptadecanoyl-cardiolipin synthase
   2 Diisoheptadecanoylphosphatidylglycerol => Glycerol + Isoheptadecanoylcardiolipin (B. subtilis)  (cytosol)

82. isotetradecanoyl-CDPdiacylglycerol:sn-glycerol-3-phosphate 3-phosphatidyltransferase, EC 2.7.8.5
   Glycerol-3-phosphate + CDP-1,2-diisotetradecanoylglycerol <=> CMP + Diisotetradecanoylphosphatidylglycerophosphate  (cytosol)
   Genes: 83526_._4_._peg_._1299

83. Phosphatidylglycerol synthase (n-C12:0), EC 2.7.8.5
   Glycerol-3-phosphate + CDP-1,2-didodecanoylglycerol <=> CMP + Phosphatidylglycerophosphate didodecanoyl  (cytosol)
   Genes: 83526_._4_._peg_._1299

84. Phosphatidylglycerol synthase (n-C16:1), EC 2.7.8.5
   Glycerol-3-phosphate + CDP-1,2-dihexadec-9-enoylglycerol <=> CMP + Phosphatidylglycerophosphate dihexadec-9-enoyl  (cytosol)
   Genes: 83526_._4_._peg_._1299

85. isoheptadecanoyl-glycerol-3-phosphate O-acyltransferase, EC 2.3.1.15
   Glycerol-3-phosphate + fa11coa => CoA + 1-isoheptadecanoyl-sn-glycerol 3-phosphate  (cytosol)

86. isoheptadecanoyl-1-acylglycerol-3-phosphate O-acyltransferase, EC 2.3.1.51
   fa11coa + 1-isoheptadecanoyl-sn-glycerol 3-phosphate => CoA + H+ + 1,2-diisoheptadecanoyl-sn-glycerol 3-phosphate  (cytosol)

87. isoheptadecanoyl-phosphatidate cytidylyltransferase, EC 2.7.7.41
   CTP + 1,2-diisoheptadecanoyl-sn-glycerol 3-phosphate <=> PPi + H+ + CDP-1,2-diisoheptadecanoylglycerol  (cytosol)
   Genes: 83526_._4_._peg_._2674

88. isoheptadecanoyl-CDPdiacylglycerol-serine O-phosphatidyltransferase, EC 2.7.8.8
   L-Serine + CDP-1,2-diisoheptadecanoylglycerol => CMP + 2 H+ + Diisoheptadecanoylphosphatidylserine  (cytosol)

89. isoheptadecanoyl-phosphatidylserine decarboxylase, EC 4.1.1.65
   2 H+ + Diisoheptadecanoylphosphatidylserine => CO2 + Diisoheptadecanoylphosphatidylethanolamine  (cytosol)

90. isoheptadecanoyl-phosphatidic acid phosphatase, EC 3.1.3.4
   H2O + 1,2-diisoheptadecanoyl-sn-glycerol 3-phosphate => Phosphate + H+ + 1,2-Diisoheptadecanoyl-sn-glycerol  (cytosol)

91. isoheptadecanoyl-UDP-glucosyltransferase (monoglucosyl)
   UDP-glucose + 1,2-Diisoheptadecanoyl-sn-glycerol => UDP + Monoglucosyl-1,2 diisoheptadecanoylglycerol  (cytosol)

92. isoheptadecanoyl-UDP-glucosyltransferase (diglucosyl)
   UDP-glucose + Monoglucosyl-1,2 diisoheptadecanoylglycerol => UDP + Diglucosyl-1,2 diisoheptadecanoylglycerol  (cytosol)

93. isoheptadecanoyl-lipoteichoic acid synthesis (n=24), linked, unsubstituted, EC 2.7.8.12
   24 CDPglycerol + Diglucosyl-1,2 diisoheptadecanoylglycerol => 24 CMP + 24 H+ + Isoheptadecanoyllipoteichoic acid (n=24), linked, unsubstituted  (cytosol)

94. isoheptadecanoyl-lipoteichoic acid synthesis (n=24), linked, glucose substituted, EC 2.4.1.52
   24 UDP-glucose + Isoheptadecanoyllipoteichoic acid (n=24), linked, unsubstituted <=> 24 UDP + Isoheptadecanoyllipoteichoic acid (n=24), linked, glucose substituted  (cytosol)
   Genes: 83526_._4_._peg_._1117

95. isoheptadecanoyl-lipoteichoic acid synthesis (n=24), unlinked, D-alanine substituted
   24 ATP + 24 D-Alanine + Isoheptadecanoyllipoteichoic acid (n=24), linked, unsubstituted => 24 PPi + 24 AMP + 48 H+ + Isoheptadecanoyllipoteichoic acid (n=24), linked, D-alanine substituted  (cytosol)
   Genes: 83526_._4_._peg_._748

96. isoheptadecanoyl-lipoteichoic acid synthesis (n=24), linked, N-acetylglucosamine substituted, EC 2.7.8.-
   24 UDP-N-acetylglucosamine + Isoheptadecanoyllipoteichoic acid (n=24), linked, unsubstituted => 24 UDP + Isoheptadecanoyllipoteichoic acid (n=24), linked, N-acetyl-D-glucosamine  (cytosol)

97. anteisoheptadecanoyl-glycerol-3-phosphate O-acyltransferase, EC 2.3.1.15
   Glycerol-3-phosphate + fa12coa => CoA + 1-anteisoheptadecanoyl-sn-glycerol 3-phosphate  (cytosol)

98. anteisoheptadecanoyl-1-acylglycerol-3-phosphate O-acyltransferase, EC 2.3.1.51
   fa12coa + 1-anteisoheptadecanoyl-sn-glycerol 3-phosphate => CoA + H+ + 1,2-dianteisoheptadecanoyl-sn-glycerol 3-phosphate  (cytosol)

99. anteisoheptadecanoyl-phosphatidate cytidylyltransferase, EC 2.7.7.41
   CTP + 1,2-dianteisoheptadecanoyl-sn-glycerol 3-phosphate <=> PPi + H+ + CDP-1,2-dianteisoheptadecanoylglycerol  (cytosol)
   Genes: 83526_._4_._peg_._2674

100. anteisoheptadecanoyl-CDPdiacylglycerol-serine O-phosphatidyltransferase, EC 2.7.8.8
   L-Serine + CDP-1,2-dianteisoheptadecanoylglycerol => CMP + 2 H+ + Dianteisoheptadecanoylphosphatidylserine  (cytosol)

101. anteisoheptadecanoyl-phosphatidylserine decarboxylase, EC 4.1.1.65
   2 H+ + Dianteisoheptadecanoylphosphatidylserine => CO2 + Dianteisoheptadecanoylphosphatidylethanolamine  (cytosol)

102. anteisoheptadecanoyl-phosphatidic acid phosphatase, EC 3.1.3.4
   H2O + 1,2-dianteisoheptadecanoyl-sn-glycerol 3-phosphate => Phosphate + H+ + 1,2-Dianteisoheptadecanoyl-sn-glycerol  (cytosol)

103. anteisoheptadecanoyl-UDP-glucosyltransferase (monoglucosyl)
   UDP-glucose + 1,2-Dianteisoheptadecanoyl-sn-glycerol => UDP + Monoglucosyl-1,2 dianteisoheptadecanoylglycerol  (cytosol)

104. anteisoheptadecanoyl-UDP-glucosyltransferase (diglucosyl)
   UDP-glucose + Monoglucosyl-1,2 dianteisoheptadecanoylglycerol => UDP + Diglucosyl-1,2 dianteisoheptadecanoylglycerol  (cytosol)

105. anteisoheptadecanoyl-lipoteichoic acid synthesis (n=24), linked, unsubstituted, EC 2.7.8.12
   24 CDPglycerol + Diglucosyl-1,2 dianteisoheptadecanoylglycerol => 24 CMP + 24 H+ + Anteisoheptadecanoyllipoteichoic acid (n=24), linked, unsubstituted  (cytosol)

106. anteisoheptadecanoyl-lipoteichoic acid synthesis (n=24), linked, glucose substituted, EC 2.4.1.52
   24 UDP-glucose + Anteisoheptadecanoyllipoteichoic acid (n=24), linked, unsubstituted <=> 24 UDP + Anteisoheptadecanoyllipoteichoic acid (n=24), linked, glucose substituted  (cytosol)
   Genes: 83526_._4_._peg_._1117

107. anteisoheptadecanoyl-lipoteichoic acid synthesis (n=24), unlinked, D-alanine substituted
   24 ATP + 24 D-Alanine + Anteisoheptadecanoyllipoteichoic acid (n=24), linked, unsubstituted => 24 PPi + 24 AMP + 48 H+ + Anteisoheptadecanoyllipoteichoic acid (n=24), linked, D-alanine substituted  (cytosol)
   Genes: 83526_._4_._peg_._748

108. anteisoheptadecanoyl-lipoteichoic acid synthesis (n=24), linked, N-acetylglucosamine substituted, EC 2.7.8.-
   24 UDP-N-acetylglucosamine + Anteisoheptadecanoyllipoteichoic acid (n=24), linked, unsubstituted => 24 UDP + Anteisoheptadecanoyllipoteichoic acid (n=24), linked, N-acetyl-D-glucosamine  (cytosol)

109. Lysophospholipase L2 (2-acylglycerophosphotidate, n-C18:0), EC 3.1.1.5
   2 H+ + Glycerol-3-phosphate + ocdca => H2O + 2-octadecanoyl-sn-glycerol 3-phosphate  (cytosol)

110. Phospholipase A1 (phosphatidate, n-C18:0) (periplasm), EC 3.1.1.32
   H+ + ocdca + 2-octadecanoyl-sn-glycerol 3-phosphate => H2O + 1,2-dioctadecanoyl-sn-glycerol 3-phosphate  (cytosol)

111. CDP-diacylglycerol synthetase (n-C18:0), EC 2.7.7.41
   CTP + 1,2-dioctadecanoyl-sn-glycerol 3-phosphate <=> PPi + H+ + CDP-1,2-dioctadecanoylglycerol  (cytosol)
   Genes: 83526_._4_._peg_._2674

112. Phosphatidylserine syntase (n-C18:0), EC 2.7.8.8
   L-Serine + CDP-1,2-dioctadecanoylglycerol => CMP + 2 H+ + phosphatidylserine dioctadecanoyl  (cytosol)

113. Phosphatidylserine decarboxylase (n-C18:0), EC 4.1.1.65
   2 H+ + phosphatidylserine dioctadecanoyl => CO2 + phosphatidylethanolamine dioctadecanoyl  (cytosol)

114. Phosphatidate phosphatase (n-C18:0), EC 3.1.3.4
   H2O + 1,2-dioctadecanoyl-sn-glycerol 3-phosphate => Phosphate + H+ + 1,2-Diacyl-sn-glycerol dioctadecanoyl  (cytosol)

115. stearoyl-UDP-glucosyltransferase (monoglucosyl)
   UDP-glucose + 1,2-Diacyl-sn-glycerol dioctadecanoyl => UDP + Monoglucosyl-1,2 distearoylglycerol  (cytosol)

116. stearoyl-UDP-glucosyltransferase (diglucosyl)
   UDP-glucose + Monoglucosyl-1,2 distearoylglycerol => UDP + Diglucosyl-1,2 distearoylglycerol  (cytosol)

117. stearoyl-lipoteichoic acid synthesis (n=24), linked, unsubstituted, EC 2.7.8.12
   24 CDPglycerol + Diglucosyl-1,2 distearoylglycerol => 24 CMP + 24 H+ + Stearoyllipoteichoic acid (n=24), linked, unsubstituted  (cytosol)

118. stearoyl-lipoteichoic acid synthesis (n=24), linked, glucose substituted, EC 2.4.1.52
   24 UDP-glucose + Stearoyllipoteichoic acid (n=24), linked, unsubstituted <=> 24 UDP + Stearoyllipoteichoic acid (n=24), linked, glucose substituted  (cytosol)
   Genes: 83526_._4_._peg_._1117

119. stearoyl-lipoteichoic acid synthesis (n=24), unlinked, D-alanine substituted
   24 ATP + 24 D-Alanine + Stearoyllipoteichoic acid (n=24), linked, unsubstituted => 24 PPi + 24 AMP + 48 H+ + Stearoyllipoteichoic acid (n=24), linked, D-alanine substituted  (cytosol)
   Genes: 83526_._4_._peg_._748

120. stearoyl-lipoteichoic acid synthesis (n=24), linked, N-acetylglucosamine substituted, EC 2.7.8.-
   24 UDP-N-acetylglucosamine + Stearoyllipoteichoic acid (n=24), linked, unsubstituted => 24 UDP + Stearoyllipoteichoic acid (n=24), linked, N-acetyl-D-glucosamine  (cytosol)

121. galactosyltransferase I (LPS core synthesis)
   UDP-glucose + glucosyl-inner core oligosaccharide lipid A <=> UDP + galactosyl-glucosyl-inner core oligosaccharide lipid A  (cytosol)
   Genes: 83526_._4_._peg_._1070

122. rxn02687, EC 1.1.1.379, 1.2.1.-
   NAD + (R)-Mandelate <=> NADH + H+ + Benzoylformate  (cytosol)
   Genes: 83526_._4_._peg_._2381

123. ATP:sedoheptulose 1-phosphotransferase, EC 2.7.1.3
   ATP + Volemulose <=> ADP + Sedoheptulose 1-phosphate  (cytosol)
   Genes: 83526_._4_._peg_._1806

124. reduced-riboflavin:NAD+ oxidoreductase, EC 1.5.1.30, 1.5.1.41
   NADH + 2 H+ + Riboflavin <=> NAD + Reduced riboflavin  (cytosol)
   Genes: 83526_._4_._peg_._2498

125. 2-Acetolactate carboxy-lyase, EC 4.1.1.5
   H+ + ALCTT => CO2 + ACTN  (cytosol)
   Genes: 83526_._4_._peg_._2128